# Citrate cycle (TCA cycle) - Staphylococcus aureus subsp. aureus JKD6159 (CA-MRSA)
KEGG pathway suj00020
Organism: Staphylococcus aureus subsp. aureus JKD6159 (CA-MRSA) (Prokaryotes > Bacteria > Bacilli > Staphylococcus)
The steps and any description are KEGG's general ones. This genome's genes are matched to them by orthology.
Class: Metabolism > Carbohydrate metabolism

The citrate cycle (TCA cycle, Krebs cycle) is an important aerobic pathway for the final steps of the oxidation of carbohydrates and fatty acids. The cycle starts with acetyl-CoA, the activated form of acetate, derived from glycolysis and pyruvate oxidation for carbohydrates and from beta oxidation of fatty acids. The two-carbon acetyl group in acetyl-CoA is transferred to the four-carbon compound of oxaloacetate to form the six-carbon compound of citrate. In a series of reactions two carbons in citrate are oxidized to CO2 and the reaction pathway supplies NADH for use in the oxidative phosphorylation and other metabolic processes. The pathway also supplies important precursor metabolites including 2-oxoglutarate. At the end of the cycle the remaining four-carbon part is transformed back to oxaloacetate. According to the genome sequence data, many organisms seem to lack genes for the full cycle, but contain genes for specific segments.

[Citrate cycle (TCA cycle, Krebs cycle) (module M00009, complete in this genome)]
Step 1: Acetyl-CoA + Oxaloacetate <=> Citrate. Citrate + CoA <=> Acetyl-CoA + H2O + Oxaloacetate (R00351, EC 2.3.3.1). Catalysed by citrate synthase: SAA6159_01619.
Step 2: Citrate <=> Isocitrate. Citrate <=> cis-Aconitate + H2O (R01325, EC 4.2.1.3). Catalysed by aconitate hydratase: acnA (SAA6159_01216). Then: Isocitrate <=> cis-Aconitate + H2O (R01900, EC 4.2.1.3). Catalysed by aconitate hydratase: acnA. Alternatively: Citrate <=> Isocitrate (R01324, EC 4.2.1.3). Catalysed by aconitate hydratase: acnA.
Step 3: Isocitrate => 2-Oxoglutarate. Isocitrate + NADP+ <=> Oxalosuccinate + NADPH + H+ (R01899, EC 1.1.1.42). Catalysed by isocitrate dehydrogenase: icd (SAA6159_01618). Then: Oxalosuccinate <=> 2-Oxoglutarate + CO2 (R00268, EC 1.1.1.42). Catalysed by isocitrate dehydrogenase: icd. Alternatively: Isocitrate + NADP+ <=> 2-Oxoglutarate + CO2 + NADPH + H+ (R00267, EC 1.1.1.42). Catalysed by isocitrate dehydrogenase: icd.
Step 4: 2-Oxoglutarate + Enzyme N6-(lipoyl)lysine => [Dihydrolipoyllysine-residue succinyltransferase] S-succinyldihydrolipoyllysine. 2-Oxoglutarate + Thiamin diphosphate <=> 3-Carboxy-1-hydroxypropyl-ThPP + CO2 (R00621, EC 1.2.4.2). Catalysed by 2-oxoglutarate dehydrogenase E1 component: SAA6159_01280. Then: 3-Carboxy-1-hydroxypropyl-ThPP + Enzyme N6-(lipoyl)lysine <=> [Dihydrolipoyllysine-residue succinyltransferase] S-succinyldihydrolipoyllysine + Thiamin diphosphate (R03316, EC 1.2.4.2). Catalysed by 2-oxoglutarate dehydrogenase E1 component: SAA6159_01280. Alternatively: 2-Oxoglutarate + Enzyme N6-(lipoyl)lysine <=> [Dihydrolipoyllysine-residue succinyltransferase] S-succinyldihydrolipoyllysine + CO2 (R01700, EC 1.2.4.2). Catalysed by 2-oxoglutarate dehydrogenase E1 component: SAA6159_01280.
Step 5: [Dihydrolipoyllysine-residue succinyltransferase] S-succinyldihydrolipoyllysine <=> Succinyl-CoA + Enzyme N6-(dihydrolipoyl)lysine. Succinyl-CoA + Enzyme N6-(dihydrolipoyl)lysine <=> CoA + [Dihydrolipoyllysine-residue succinyltransferase] S-succinyldihydrolipoyllysine (R02570, EC 2.3.1.61). Catalysed by 2-oxoglutarate dehydrogenase E2 component (dihydrolipoamide succinyltransferase): sucB (SAA6159_01279).
Step 6: Enzyme N6-(dihydrolipoyl)lysine <=> Enzyme N6-(lipoyl)lysine. Enzyme N6-(dihydrolipoyl)lysine + NAD+ <=> Enzyme N6-(lipoyl)lysine + NADH + H+ (R07618, EC 1.8.1.4). Catalysed by dihydrolipoyl dehydrogenase: lpdA (SAA6159_00952), lpdA (SAA6159_01454).
* Alternative to steps 4-5: 2-Oxoglutarate <=> Succinyl-CoA. 2 Reduced ferredoxin + Succinyl-CoA + CO2 + 2 H+ <=> 2 Oxidized ferredoxin + 2-Oxoglutarate + CoA (R01197, EC 1.2.7.11, 1.2.7.3). Catalysed by 2-oxoglutarate/2-oxoacid ferredoxin oxidoreductase subunit alpha: SAA6159_01144; 2-oxoglutarate/2-oxoacid ferredoxin oxidoreductase subunit beta: SAA6159_01145.
Step 7: Succinyl-CoA <=> Succinate. ATP + Succinate + CoA <=> ADP + Orthophosphate + Succinyl-CoA (R00405, EC 6.2.1.5). Catalysed by succinyl-CoA synthetase alpha subunit: sucD (SAA6159_01101); succinyl-CoA synthetase beta subunit: sucC (SAA6159_01100).
Step 8: Succinate <=> Fumarate. Quinone + Succinate <=> Hydroquinone + Fumarate (R02164, EC 1.3.5.1). Catalysed by succinate dehydrogenase flavoprotein subunit: sdhA (SAA6159_01002); succinate dehydrogenase iron-sulfur subunit: sdhB (SAA6159_01003); succinate dehydrogenase cytochrome b subunit: SAA6159_01001.
Step 9: Fumarate <=> (S)-Malate. (S)-Malate <=> Fumarate + H2O (R01082, EC 4.2.1.2). Catalysed by fumarate hydratase, class II: fumC (SAA6159_01779).
Step 10: (S)-Malate => Oxaloacetate. (S)-Malate + Quinone <=> Oxaloacetate + Hydroquinone (R00361, EC 1.1.5.4). Catalysed by malate dehydrogenase (quinone): mqo (SAA6159_02269), lqo (SAA6159_02503).

[Pyruvate oxidation, pyruvate => acetyl-CoA (module M00307, complete in this genome)]
Step 1: Pyruvate + Thiamin diphosphate => 2-(alpha-Hydroxyethyl)thiamine diphosphate. Pyruvate + Thiamin diphosphate <=> 2-(alpha-Hydroxyethyl)thiamine diphosphate + CO2 (R00014, EC 1.2.4.1). Catalysed by pyruvate dehydrogenase E1 component subunit alpha: pdhA (SAA6159_00949); pyruvate dehydrogenase E1 component subunit beta: SAA6159_00950.
Step 2: 2-(alpha-Hydroxyethyl)thiamine diphosphate + Enzyme N6-(lipoyl)lysine <=> [Dihydrolipoyllysine-residue acetyltransferase] S-acetyldihydrolipoyllysine + Thiamin diphosphate (R03270, EC 1.2.4.1). Catalysed by pyruvate dehydrogenase E1 component subunit alpha: pdhA; pyruvate dehydrogenase E1 component subunit beta: SAA6159_00950.
Step 3: [Dihydrolipoyllysine-residue acetyltransferase] S-acetyldihydrolipoyllysine <=> Acetyl-CoA + Enzyme N6-(dihydrolipoyl)lysine. Acetyl-CoA + Enzyme N6-(dihydrolipoyl)lysine <=> CoA + [Dihydrolipoyllysine-residue acetyltransferase] S-acetyldihydrolipoyllysine (R02569, EC 2.3.1.12). Catalysed by pyruvate dehydrogenase E2 component (dihydrolipoyllysine-residue acetyltransferase): SAA6159_00951.
* Alternative to steps 1-3: Pyruvate => Acetyl-CoA. Pyruvate + CoA + NAD+ <=> Acetyl-CoA + CO2 + NADH + H+ (R00209, EC 1.2.1.104). Catalysed by pyruvate dehydrogenase E1 component subunit alpha: pdhA; pyruvate dehydrogenase E1 component subunit beta: SAA6159_00950; dihydrolipoyl dehydrogenase: lpdA; pyruvate dehydrogenase E2 component (dihydrolipoyllysine-residue acetyltransferase): SAA6159_00951. Alternatively: 2 Reduced ferredoxin + Acetyl-CoA + CO2 + 2 H+ <=> 2 Oxidized ferredoxin + Pyruvate + CoA (R01196, EC 1.2.7.11). Catalysed by 2-oxoglutarate/2-oxoacid ferredoxin oxidoreductase subunit alpha: SAA6159_01144; 2-oxoglutarate/2-oxoacid ferredoxin oxidoreductase subunit beta: SAA6159_01145.
Step 4: Enzyme N6-(dihydrolipoyl)lysine <=> Enzyme N6-(lipoyl)lysine. Reaction R07618 (lpdA), as in step 6 of module M00009.

[Further reactions]
* Oxaloacetate => Phosphoenolpyruvate. ATP + Oxaloacetate <=> ADP + Phosphoenolpyruvate + CO2 (R00341, EC 4.1.1.49). Catalysed by phosphoenolpyruvate carboxykinase (ATP): pckA (SAA6159_01709).
* Pyruvate => Oxaloacetate. ATP + Pyruvate + HCO3- <=> ADP + Orthophosphate + Oxaloacetate (R00344, EC 6.4.1.1). Catalysed by pyruvate carboxylase: SAA6159_00969.

[Compounds on the reference map, across all species]
Pyruvate; Acetyl-CoA; 2-Oxoglutarate; Oxaloacetate; Succinate; Thiamin diphosphate; Phosphoenolpyruvate; Succinyl-CoA; Fumarate; (S)-Malate; Citrate; Isocitrate; cis-Aconitate; 2-(alpha-Hydroxyethyl)thiamine diphosphate; Oxalosuccinate; 3-Carboxy-1-hydroxypropyl-ThPP; Enzyme N6-(lipoyl)lysine; Enzyme N6-(dihydrolipoyl)lysine; [Dihydrolipoyllysine-residue succinyltransferase] S-succinyldihydrolipoyllysine; [Dihydrolipoyllysine-residue acetyltransferase] S-acetyldihydrolipoyllysine

[Modules complete in this genome]
* Citrate cycle, first carbon oxidation, oxaloacetate => 2-oxoglutarate (M00010)
* Citrate cycle, second carbon oxidation, 2-oxoglutarate => oxaloacetate (M00011)
* Gluconeogenesis, oxaloacetate => fructose-6P (M00003)
* Citrate cycle (TCA cycle, Krebs cycle) (M00009)
* Pyruvate oxidation, pyruvate => acetyl-CoA (M00307)

[Related pathways]
* Glycolysis / Gluconeogenesis; Ascorbate and aldarate metabolism; Fatty acid biosynthesis; Fatty acid degradation; Oxidative phosphorylation; Arginine biosynthesis; Alanine, aspartate and glutamate metabolism; Valine, leucine and isoleucine degradation; Tyrosine metabolism; D-Amino acid metabolism; Glyoxylate and dicarboxylate metabolism
